Pyruvate metabolism in Ligilactobacillus salivarius
Subsystem of Lactobacillus salivarius strain DSM 20554 (Tjmoutinho/Lactobacillus), a genome-scale metabolic model of Ligilactobacillus salivarius. It holds 8 reactions and 12 genes.
The model file names no subsystems; reactions are grouped by the subsystem or pathway that their identifiers have in BiGG, VMH, KEGG or MetaCyc, so a group may be only a fragment of its pathway.

- 2 Cytochrome c3+ + D-Lactate <-> Pyruvate + 2 H+ + 2 Cytochrome c2+ in the cytosol. (R)-Lactate:ferricytochrome-c 2-oxidoreductase (EC 1.1.2.4), encoded by 1624__SBML_DOT:SBML_DOT__peg_._1100 or 1624__SBML_DOT:SBML_DOT__peg_._1243.
- O2 + Phosphate + Pyruvate + H+ -> CO2 + H2O2 + Acetylphosphate in the cytosol. Pyruvate:oxygen 2-oxidoreductase (phosphorylating) (EC 1.2.3.3), encoded by 1624__SBML_DOT:SBML_DOT__peg_._25 or 1624__SBML_DOT:SBML_DOT__peg_._414.
- H2O + Acetylphosphate -> Phosphate + Acetate + H+ in the cytosol. Acetyl phosphate phosphohydrolase (EC 3.6.1.7), encoded by 1624__SBML_DOT:SBML_DOT__peg_._1519.
- NAD + D-Lactate <-> NADH + Pyruvate + H+ in the cytosol. (R)-Lactate:NAD+ oxidoreductase (EC 1.1.1.28), encoded by (1624__SBML_DOT:SBML_DOT__peg_._1100 or 1624__SBML_DOT:SBML_DOT__peg_._1243) or (1624__SBML_DOT:SBML_DOT__peg_._1100 or 1624__SBML_DOT:SBML_DOT__peg_._1243).
- 2 Cytochrome c3+ + L-Lactate <-> Pyruvate + 2 H+ + 2 Cytochrome c2+ in the cytosol. (S)-Lactate:ferricytochrome-c 2-oxidoreductase (EC 1.1.2.3), encoded by 1624__SBML_DOT:SBML_DOT__peg_._1716 or 1624__SBML_DOT:SBML_DOT__peg_._404 or 1624__SBML_DOT:SBML_DOT__peg_._618.
- Acetyl-CoA + Formate <-> CoA + Pyruvate in the cytosol. Acetyl-CoA:formate C-acetyltransferase (EC 2.3.1.54), encoded by 1624__SBML_DOT:SBML_DOT__peg_._1081 or 1624__SBML_DOT:SBML_DOT__peg_._1080.
- Oxaloacetate + H+ -> CO2 + Pyruvate in the cytosol. oxaloacetate carboxy-lyase (pyruvate-forming) (EC 1.1.1.38, 1.1.1.40, 4.1.1.112), encoded by 1624__SBML_DOT:SBML_DOT__peg_._1752.
- NAD + L-Malate -> NADH + CO2 + Pyruvate in the cytosol. (S)-malate:NAD+ oxidoreductase (decarboxylating) (EC 1.1.1.38, 1.1.1.39), encoded by 1624__SBML_DOT:SBML_DOT__peg_._339.